Pathway: Biosynthesis of secondary metabolites - Sphingomonas sp. LM7 (part 1 of 3)
KEGG pathway splm01110
Organism: Sphingomonas sp. LM7 (Prokaryotes > Bacteria > Alphaproteobacteria > Sphingomonas)
Derived from the reference map by orthology, which does not show that the pathway is active here.
Class: Pathway map

Valine/isoleucine biosynthesis, pyruvate => valine / 2-oxobutanoate => isoleucine (module M00019, complete in this genome):
1. Pyruvate <=> (S)-2-Acetolactate. (S)-2-Acetolactate + CO2 <=> 2 Pyruvate (R00226, EC 2.2.1.6). Catalysed by acetolactate synthase I/II/III large subunit: BXU08_01270, BXU08_18365, BXU08_18895; acetolactate synthase I/III small subunit: BXU08_01265.
2. (S)-2-Acetolactate <=> 3-Hydroxy-3-methyl-2-oxobutanoic acid (R05071, EC 1.1.1.86). Catalysed by ketol-acid reductoisomerase: BXU08_01260.
3. 3-Hydroxy-3-methyl-2-oxobutanoic acid <=> (R)-2,3-Dihydroxy-3-methylbutanoate. (R)-2,3-Dihydroxy-3-methylbutanoate + NADP+ <=> 3-Hydroxy-3-methyl-2-oxobutanoic acid + NADPH + H+ (R04440, EC 1.1.1.86). Catalysed by ketol-acid reductoisomerase: BXU08_01260.
- Alternative to steps 2-3: (S)-2-Acetolactate => (R)-2,3-Dihydroxy-3-methylbutanoate. (R)-2,3-Dihydroxy-3-methylbutanoate + NADP+ <=> (S)-2-Acetolactate + NADPH + H+ (R04439, EC 1.1.1.86). Catalysed by ketol-acid reductoisomerase: BXU08_01260.
4. (R)-2,3-Dihydroxy-3-methylbutanoate <=> 3-Methyl-2-oxobutanoic acid. (R)-2,3-Dihydroxy-3-methylbutanoate <=> 3-Methyl-2-oxobutanoic acid + H2O (R04441, EC 4.2.1.9). Catalysed by dihydroxy-acid dehydratase: BXU08_03945.
5. 3-Methyl-2-oxobutanoic acid <=> L-Valine. L-Valine + 2-Oxoglutarate <=> 3-Methyl-2-oxobutanoic acid + L-Glutamate (R01214, EC 2.6.1.42). Catalysed by branched-chain amino acid aminotransferase: BXU08_18285.
6. New starting compound: 2-Oxobutanoate <=> (S)-2-Aceto-2-hydroxybutanoate. Pyruvate + 2-Oxobutanoate <=> (S)-2-Aceto-2-hydroxybutanoate + CO2 (R08648, EC 2.2.1.6). Catalysed by acetolactate synthase I/II/III large subunit: BXU08_01270, BXU08_18365, BXU08_18895; acetolactate synthase I/III small subunit: BXU08_01265.
7. (S)-2-Aceto-2-hydroxybutanoate <=> (R)-3-Hydroxy-3-methyl-2-oxopentanoate (R05069, EC 1.1.1.86). Catalysed by ketol-acid reductoisomerase: BXU08_01260.
8. (R)-3-Hydroxy-3-methyl-2-oxopentanoate <=> (R)-2,3-Dihydroxy-3-methylpentanoate. (R)-2,3-Dihydroxy-3-methylpentanoate + NADP+ <=> (R)-3-Hydroxy-3-methyl-2-oxopentanoate + NADPH + H+ (R05068, EC 1.1.1.86). Catalysed by ketol-acid reductoisomerase: BXU08_01260.
9. (R)-2,3-Dihydroxy-3-methylpentanoate <=> (S)-3-Methyl-2-oxopentanoic acid. (R)-2,3-Dihydroxy-3-methylpentanoate <=> (S)-3-Methyl-2-oxopentanoic acid + H2O (R05070, EC 4.2.1.9). Catalysed by dihydroxy-acid dehydratase: BXU08_03945.
10. (S)-3-Methyl-2-oxopentanoic acid <=> L-Isoleucine. L-Isoleucine + 2-Oxoglutarate <=> (S)-3-Methyl-2-oxopentanoic acid + L-Glutamate (R02199, EC 2.6.1.42). Catalysed by branched-chain amino acid aminotransferase: BXU08_18285.

Histidine biosynthesis, PRPP => histidine (module M00026, complete in this genome):
1. 5-Phospho-alpha-D-ribose 1-diphosphate <=> 1-(5-Phospho-D-ribosyl)-ATP. 1-(5-Phospho-D-ribosyl)-ATP + Diphosphate <=> ATP + 5-Phospho-alpha-D-ribose 1-diphosphate (R01071, EC 2.4.2.17). Catalysed by ATP phosphoribosyltransferase: BXU08_17460; ATP phosphoribosyltransferase regulatory subunit: BXU08_15735.
2. 1-(5-Phospho-D-ribosyl)-ATP <=> Phosphoribosyl-AMP. 1-(5-Phospho-D-ribosyl)-ATP + H2O <=> Phosphoribosyl-AMP + Diphosphate (R04035, EC 3.6.1.31). Catalysed by phosphoribosyl-ATP pyrophosphohydrolase: BXU08_11045.
3. Phosphoribosyl-AMP <=> 5-(5-Phospho-D-ribosylaminoformimino)-1-(5-phosphoribosyl)-imidazole-4-carboxamide. Phosphoribosyl-AMP + H2O <=> 5-(5-Phospho-D-ribosylaminoformimino)-1-(5-phosphoribosyl)-imidazole-4-carboxamide (R04037, EC 3.5.4.19). Catalysed by phosphoribosyl-AMP cyclohydrolase: BXU08_04950.
4. 5-(5-Phospho-D-ribosylaminoformimino)-1-(5-phosphoribosyl)-imidazole-4-carboxamide <=> N-(5'-Phospho-D-1'-ribulosylformimino)-5-amino-1-(5''-phospho-D-ribosyl)-4-imidazolecarboxamide (R04640, EC 5.3.1.16). Catalysed by phosphoribosylformimino-5-aminoimidazole carboxamide ribotide isomerase: BXU08_11025.
5. N-(5'-Phospho-D-1'-ribulosylformimino)-5-amino-1-(5''-phospho-D-ribosyl)-4-imidazolecarboxamide <=> D-erythro-1-(Imidazol-4-yl)glycerol 3-phosphate. N-(5'-Phospho-D-1'-ribulosylformimino)-5-amino-1-(5''-phospho-D-ribosyl)-4-imidazolecarboxamide + L-Glutamine <=> D-erythro-1-(Imidazol-4-yl)glycerol 3-phosphate + 1-(5'-Phosphoribosyl)-5-amino-4-imidazolecarboxamide + L-Glutamate (R04558, EC 4.3.2.10). Catalysed by imidazole glycerol-phosphate synthase subunit HisF: BXU08_11030, BXU08_19445; imidazole glycerol-phosphate synthase subunit HisH: BXU08_11020, BXU08_19450.
6. D-erythro-1-(Imidazol-4-yl)glycerol 3-phosphate <=> 3-(Imidazol-4-yl)-2-oxopropyl phosphate. D-erythro-1-(Imidazol-4-yl)glycerol 3-phosphate <=> 3-(Imidazol-4-yl)-2-oxopropyl phosphate + H2O (R03457, EC 4.2.1.19). Catalysed by imidazoleglycerol-phosphate dehydratase: BXU08_11010.
7. 3-(Imidazol-4-yl)-2-oxopropyl phosphate <=> L-Histidinol phosphate. L-Histidinol phosphate + 2-Oxoglutarate <=> 3-(Imidazol-4-yl)-2-oxopropyl phosphate + L-Glutamate (R03243, EC 2.6.1.9). Catalysed by histidinol-phosphate aminotransferase: BXU08_13925.
8. L-Histidinol phosphate <=> L-Histidinol. L-Histidinol phosphate + H2O <=> L-Histidinol + Orthophosphate (R03013, EC 3.1.3.15). Catalysed by histidinol-phosphatase: BXU08_13275.
9. L-Histidinol <=> L-Histidinal. L-Histidinol + NAD+ <=> L-Histidinal + NADH + H+ (R03012, EC 1.1.1.23). Catalysed by histidinol dehydrogenase: BXU08_17465.
10. L-Histidinal <=> L-Histidine. L-Histidinal + H2O + NAD+ <=> L-Histidine + NADH + H+ (R01163, EC 1.1.1.23). Catalysed by histidinol dehydrogenase: BXU08_17465.

Shikimate pathway, phosphoenolpyruvate + erythrose-4P => chorismate (module M00022, complete in this genome):
1. Phosphoenolpyruvate + D-Erythrose 4-phosphate <=> 2-Dehydro-3-deoxy-D-arabino-heptonate 7-phosphate. Phosphoenolpyruvate + D-Erythrose 4-phosphate + H2O <=> 2-Dehydro-3-deoxy-D-arabino-heptonate 7-phosphate + Orthophosphate (R01826, EC 2.5.1.54). Catalysed by 3-deoxy-7-phosphoheptulonate synthase: BXU08_05395.
2. 2-Dehydro-3-deoxy-D-arabino-heptonate 7-phosphate <=> 3-Dehydroquinate. 2-Dehydro-3-deoxy-D-arabino-heptonate 7-phosphate <=> 3-Dehydroquinate + Orthophosphate (R03083, EC 4.2.3.4). Catalysed by 3-dehydroquinate synthase: BXU08_00890.
3. 3-Dehydroquinate <=> 3-Dehydroshikimate. 3-Dehydroquinate <=> 3-Dehydroshikimate + H2O (R03084, EC 4.2.1.10). Catalysed by 3-dehydroquinate dehydratase II: BXU08_18865.
4. 3-Dehydroshikimate <=> Shikimate. Shikimate + NADP+ <=> 3-Dehydroshikimate + NADPH + H+ (R02413, EC 1.1.1.25). Catalysed by shikimate dehydrogenase: BXU08_14285.
5. Shikimate <=> Shikimate 3-phosphate. ATP + Shikimate <=> ADP + Shikimate 3-phosphate (R02412, EC 2.7.1.71). Catalysed by shikimate kinase: BXU08_00895.
6. Shikimate 3-phosphate <=> 5-O-(1-Carboxyvinyl)-3-phosphoshikimate. Phosphoenolpyruvate + Shikimate 3-phosphate <=> Orthophosphate + 5-O-(1-Carboxyvinyl)-3-phosphoshikimate (R03460, EC 2.5.1.19). Catalysed by 3-phosphoshikimate 1-carboxyvinyltransferase: BXU08_19050.
7. 5-O-(1-Carboxyvinyl)-3-phosphoshikimate <=> Chorismate. 5-O-(1-Carboxyvinyl)-3-phosphoshikimate <=> Chorismate + Orthophosphate (R01714, EC 4.2.3.5). Catalysed by chorismate synthase: BXU08_12600.

Tryptophan biosynthesis, chorismate => tryptophan (module M00023, complete in this genome):
1. Chorismate <=> Anthranilate. Chorismate + Ammonia <=> Anthranilate + Pyruvate + H2O (R00985, EC 4.1.3.27). Catalysed by anthranilate synthase component I: BXU08_02970; anthranilate synthase component II: BXU08_02960. Alternatively: Chorismate + L-Glutamine <=> Anthranilate + Pyruvate + L-Glutamate (R00986, EC 4.1.3.27). Catalysed by anthranilate synthase component I: BXU08_02970; anthranilate synthase component II: BXU08_02960.
2. Anthranilate <=> N-(5-Phospho-D-ribosyl)anthranilate. N-(5-Phospho-D-ribosyl)anthranilate + Diphosphate <=> Anthranilate + 5-Phospho-alpha-D-ribose 1-diphosphate (R01073, EC 2.4.2.18). Catalysed by anthranilate phosphoribosyltransferase: BXU08_02930.
3. N-(5-Phospho-D-ribosyl)anthranilate <=> 1-(2-Carboxyphenylamino)-1-deoxy-D-ribulose 5-phosphate (R03509, EC 5.3.1.24). Catalysed by phosphoribosylanthranilate isomerase: BXU08_04745.
4. 1-(2-Carboxyphenylamino)-1-deoxy-D-ribulose 5-phosphate <=> Indoleglycerol phosphate. 1-(2-Carboxyphenylamino)-1-deoxy-D-ribulose 5-phosphate <=> Indoleglycerol phosphate + CO2 + H2O (R03508, EC 4.1.1.48). Catalysed by indole-3-glycerol phosphate synthase: BXU08_02925.
5. Indoleglycerol phosphate <=> L-Tryptophan. L-Serine + Indoleglycerol phosphate <=> L-Tryptophan + D-Glyceraldehyde 3-phosphate + H2O (R02722, EC 4.2.1.20). Catalysed by tryptophan synthase alpha chain: BXU08_04735; tryptophan synthase beta chain: BXU08_04740.

Glyoxylate cycle (module M00012, complete in this genome):
1. Acetyl-CoA + Oxaloacetate <=> Citrate. Citrate + CoA <=> Acetyl-CoA + H2O + Oxaloacetate (R00351, EC 2.3.3.1). Catalysed by citrate synthase: BXU08_02880.
2. Citrate <=> cis-Aconitate. Citrate <=> cis-Aconitate + H2O (R01325, EC 4.2.1.3). Catalysed by aconitate hydratase: BXU08_11920.
3. cis-Aconitate <=> Isocitrate. Isocitrate <=> cis-Aconitate + H2O (R01900, EC 4.2.1.3). Catalysed by aconitate hydratase: BXU08_11920.
4. Isocitrate <=> Glyoxylate. Isocitrate <=> Succinate + Glyoxylate (R00479, EC 4.1.3.1). Catalysed by isocitrate/methylisocitrate lyase: BXU08_11960.
5. Acetyl-CoA + Glyoxylate <=> (S)-Malate. (S)-Malate + CoA <=> Acetyl-CoA + H2O + Glyoxylate (R00472, EC 2.3.3.9). Catalysed by malate synthase: BXU08_02585.
6. (S)-Malate <=> Oxaloacetate. (S)-Malate + NAD+ <=> Oxaloacetate + NADH + H+ (R00342, EC 1.1.1.37). Catalysed by malate dehydrogenase: BXU08_17380.

Threonine biosynthesis, aspartate => homoserine => threonine (module M00018, complete in this genome):
1. L-Aspartate <=> 4-Phospho-L-aspartate. ATP + L-Aspartate <=> ADP + 4-Phospho-L-aspartate (R00480, EC 2.7.2.4). Catalysed by aspartate kinase: BXU08_16385.
2. 4-Phospho-L-aspartate <=> L-Aspartate 4-semialdehyde. L-Aspartate 4-semialdehyde + Orthophosphate + NADP+ <=> 4-Phospho-L-aspartate + NADPH + H+ (R02291, EC 1.2.1.11). Catalysed by aspartate-semialdehyde dehydrogenase: BXU08_02030.
3. L-Aspartate 4-semialdehyde <=> L-Homoserine. L-Homoserine + NAD+ <=> L-Aspartate 4-semialdehyde + NADH + H+ (R01773, EC 1.1.1.3). Catalysed by homoserine dehydrogenase: BXU08_12330. Alternatively: L-Homoserine + NADP+ <=> L-Aspartate 4-semialdehyde + NADPH + H+ (R01775, EC 1.1.1.3). Catalysed by homoserine dehydrogenase: BXU08_12330.
4. L-Homoserine <=> O-Phospho-L-homoserine. ATP + L-Homoserine <=> ADP + O-Phospho-L-homoserine (R01771, EC 2.7.1.39). Catalysed by homoserine kinase type II: BXU08_08980.
5. O-Phospho-L-homoserine <=> L-Threonine. O-Phospho-L-homoserine + H2O <=> L-Threonine + Orthophosphate (R01466, EC 4.2.3.1). Catalysed by threonine synthase: BXU08_11705, BXU08_15315.

Lycopene biosynthesis, geranylgeranyl-PP => lycopene (module M00097, complete in this genome):
1. Geranylgeranyl diphosphate <=> Prephytoene diphosphate. 2 Geranylgeranyl diphosphate <=> Diphosphate + Prephytoene diphosphate (R02065, EC 2.5.1.32). Catalysed by 15-cis-phytoene synthase: BXU08_05450, BXU08_15510.
2. Prephytoene diphosphate <=> 15-cis-Phytoene. Prephytoene diphosphate <=> Diphosphate + 15-cis-Phytoene (R04218, EC 2.5.1.32). Catalysed by 15-cis-phytoene synthase: BXU08_05450, BXU08_15510.
3. 15-cis-Phytoene <=> 15,9'-dicis-Phytofluene. Reaction R09653. No gene is listed for this step.
4. 15,9'-dicis-Phytofluene <=> 9,15,9'-tricis-zeta-Carotene. Reaction R09654. No gene is listed for this step.
5. 9,15,9'-tricis-zeta-Carotene <=> 9,9'-dicis-zeta-Carotene. Reaction R09655. No gene is listed for this step.
6. 9,9'-dicis-zeta-Carotene <=> 7,9,9'-tricis-Neurosporene. Reaction R09656. No gene is listed for this step.
7. 7,9,9'-tricis-Neurosporene <=> 7,9,7',9'-tetracis-Lycopene. Reaction R09658. No gene is listed for this step.
8. 7,9,7',9'-tetracis-Lycopene <=> Lycopene. Reaction R07512. No gene is listed for this step.
9. From the product of step 2: 15-cis-Phytoene <=> all-trans-Phytofluene. 15-cis-Phytoene + Acceptor <=> all-trans-Phytofluene + Reduced acceptor (R09692, EC 1.3.99.28, 1.3.99.29, 1.3.99.31). Catalysed by phytoene desaturase: BXU08_15520.
10. all-trans-Phytofluene <=> all-trans-zeta-Carotene. all-trans-Phytofluene + Acceptor <=> all-trans-zeta-Carotene + Reduced acceptor (R04787, EC 1.3.99.28, 1.3.99.29, 1.3.99.31). Catalysed by phytoene desaturase: BXU08_15520.
11. all-trans-zeta-Carotene <=> all-trans-Neurosporene. all-trans-zeta-Carotene + Reduced acceptor + Oxygen <=> all-trans-Neurosporene + 2 H2O + Acceptor (R04798, EC 1.3.99.26, 1.3.99.28, 1.3.99.31). Catalysed by phytoene desaturase: BXU08_15520.
12. all-trans-Neurosporene <=> Lycopene. all-trans-Neurosporene + Reduced acceptor + Oxygen <=> Lycopene + Acceptor + 2 H2O (R04800, EC 1.3.99.26, 1.3.99.31). Catalysed by phytoene desaturase: BXU08_15520.

Leucine biosynthesis, 2-oxoisovalerate => 2-oxoisocaproate (module M00432, complete in this genome):
1. 3-Methyl-2-oxobutanoic acid + Acetyl-CoA <=> alpha-Isopropylmalate. alpha-Isopropylmalate + CoA <=> Acetyl-CoA + 3-Methyl-2-oxobutanoic acid + H2O (R01213, EC 2.3.3.13). Catalysed by 2-isopropylmalate synthase: BXU08_01210.
2. alpha-Isopropylmalate <=> (2R,3S)-3-Isopropylmalate. alpha-Isopropylmalate <=> 2-Isopropylmaleate + H2O (R03968, EC 4.2.1.33). Catalysed by 3-isopropylmalate/(R)-2-methylmalate dehydratase large subunit: BXU08_18940; 3-isopropylmalate/(R)-2-methylmalate dehydratase small subunit: BXU08_18945. Then: (2R,3S)-3-Isopropylmalate <=> 2-Isopropylmaleate + H2O (R04001, EC 4.2.1.33). Catalysed by 3-isopropylmalate/(R)-2-methylmalate dehydratase large subunit: BXU08_18940; 3-isopropylmalate/(R)-2-methylmalate dehydratase small subunit: BXU08_18945.
3. (2R,3S)-3-Isopropylmalate => 4-Methyl-2-oxopentanoate. (2R,3S)-3-Isopropylmalate + NAD+ <=> (2S)-2-Isopropyl-3-oxosuccinate + NADH + H+ (R04426, EC 1.1.1.85). Catalysed by 3-isopropylmalate dehydrogenase: BXU08_09630. Then: 4-Methyl-2-oxopentanoate + CO2 <=> (2S)-2-Isopropyl-3-oxosuccinate (R01652). Non-enzymatic.

Zeaxanthin biosynthesis, lycopene => beta-carotene => zeaxanthin (module M01045, complete in this genome):
1. Lycopene <=> gamma-Carotene (R05341, EC 5.5.1.19). Catalysed by lycopene beta-cyclase: BXU08_15525.
2. gamma-Carotene <=> beta-Carotene (R03824, EC 5.5.1.19). Catalysed by lycopene beta-cyclase: BXU08_15525.
3. beta-Carotene <=> beta-Cryptoxanthin. beta-Carotene + 2 Reduced ferredoxin + H+ + Oxygen <=> beta-Cryptoxanthin + 2 Oxidized ferredoxin + H2O (R07558, EC 1.14.15.24). Catalysed by beta-carotene 3-hydroxylase: BXU08_14210.
4. beta-Cryptoxanthin <=> Zeaxanthin. beta-Cryptoxanthin + 2 Reduced ferredoxin + H+ + Oxygen <=> Zeaxanthin + 2 Oxidized ferredoxin + H2O (R07559, EC 1.14.15.24). Catalysed by beta-carotene 3-hydroxylase: BXU08_14210.

Cysteine biosynthesis, serine => cysteine (module M00021, complete in this genome):
1. L-Serine <=> O-Acetyl-L-serine. L-Serine + Acetyl-CoA <=> O-Acetyl-L-serine + CoA (R00586, EC 2.3.1.30). Catalysed by serine O-acetyltransferase: BXU08_19150, BXU08_19455.
2. O-Acetyl-L-serine + Hydrogen sulfide <=> L-Cysteine. O-Acetyl-L-serine + Hydrogen sulfide <=> L-Cysteine + Acetate (R00897, EC 2.5.1.47). Catalysed by cysteine synthase: BXU08_04620, BXU08_07630.

Riboflavin biosynthesis, plants and bacteria, GTP => riboflavin/FMN/FAD (module M00125, partly present):
1. GTP <=> 2,5-Diamino-6-(5-phospho-D-ribosylamino)pyrimidin-4(3H)-one. GTP + 4 H2O <=> Formate + 2,5-Diamino-6-(5-phospho-D-ribosylamino)pyrimidin-4(3H)-one + 2 Orthophosphate (R00425, EC 3.5.4.25). Catalysed by GTP cyclohydrolase II: BXU08_14410; 3,4-dihydroxy 2-butanone 4-phosphate synthase / GTP cyclohydrolase II: BXU08_14010.
2. 2,5-Diamino-6-(5-phospho-D-ribosylamino)pyrimidin-4(3H)-one <=> 5-Amino-6-(5'-phosphoribosylamino)uracil. 2,5-Diamino-6-(5-phospho-D-ribosylamino)pyrimidin-4(3H)-one + H2O <=> 5-Amino-6-(5'-phosphoribosylamino)uracil + Ammonia (R03459, EC 3.5.4.26). Catalysed by diaminohydroxyphosphoribosylaminopyrimidine deaminase / 5-amino-6-(5-phosphoribosylamino)uracil reductase: BXU08_14020.
3. 5-Amino-6-(5'-phosphoribosylamino)uracil <=> 5-Amino-6-(5'-phospho-D-ribitylamino)uracil. 5-Amino-6-(5'-phospho-D-ribitylamino)uracil + NADP+ <=> 5-Amino-6-(5'-phosphoribosylamino)uracil + NADPH + H+ (R03458, EC 1.1.1.193). Catalysed by diaminohydroxyphosphoribosylaminopyrimidine deaminase / 5-amino-6-(5-phosphoribosylamino)uracil reductase: BXU08_14020.
4. 5-Amino-6-(5'-phospho-D-ribitylamino)uracil <=> 5-Amino-6-(1-D-ribitylamino)uracil. Reaction R07280. No gene is listed for this step.
5. New starting compound: D-Ribulose 5-phosphate <=> L-3,4-Dihydroxybutan-2-one 4-phosphate. D-Ribulose 5-phosphate <=> L-3,4-Dihydroxybutan-2-one 4-phosphate + Formate (R07281, EC 4.1.99.12). Catalysed by 3,4-dihydroxy 2-butanone 4-phosphate synthase / GTP cyclohydrolase II: BXU08_14010.
6. 5-Amino-6-(1-D-ribitylamino)uracil + L-3,4-Dihydroxybutan-2-one 4-phosphate <=> 6,7-Dimethyl-8-(D-ribityl)lumazine. 5-Amino-6-(1-D-ribitylamino)uracil + L-3,4-Dihydroxybutan-2-one 4-phosphate <=> 6,7-Dimethyl-8-(D-ribityl)lumazine + 2 H2O + Orthophosphate (R04457, EC 2.5.1.78). Catalysed by 6,7-dimethyl-8-ribityllumazine synthase: BXU08_14005.
7. 6,7-Dimethyl-8-(D-ribityl)lumazine <=> Riboflavin. 2 6,7-Dimethyl-8-(D-ribityl)lumazine <=> Riboflavin + 5-Amino-6-(1-D-ribitylamino)uracil (R00066, EC 2.5.1.9). Catalysed by riboflavin synthase: BXU08_14015.
8. Riboflavin <=> FMN. ATP + Riboflavin <=> ADP + FMN (R00549, EC 2.7.1.26). Catalysed by riboflavin kinase / FMN adenylyltransferase: BXU08_16470.
9. FMN <=> FAD. ATP + FMN <=> Diphosphate + FAD (R00161, EC 2.7.7.2). Catalysed by riboflavin kinase / FMN adenylyltransferase: BXU08_16470.

Heme biosynthesis, plants and bacteria, glutamate => heme (module M00121, partly present):
1. L-Glutamate <=> L-Glutamyl-tRNA(Glu). tRNA(Glu) + L-Glutamate + ATP <=> L-Glutamyl-tRNA(Glu) + Diphosphate + AMP (R05578, EC 6.1.1.17). Catalysed by glutamyl-tRNA synthetase: BXU08_02885, BXU08_14035.
2. L-Glutamyl-tRNA(Glu) <=> (S)-4-Amino-5-oxopentanoate. Reaction R04109. No gene is listed for this step.
3. (S)-4-Amino-5-oxopentanoate <=> 5-Aminolevulinate. Reaction R02272. No gene is listed for this step.
4. 5-Aminolevulinate <=> Porphobilinogen. 2 5-Aminolevulinate <=> Porphobilinogen + 2 H2O (R00036, EC 4.2.1.24). Catalysed by porphobilinogen synthase: BXU08_05305.
5. Porphobilinogen <=> Hydroxymethylbilane. 4 Porphobilinogen + H2O <=> Hydroxymethylbilane + 4 Ammonia (R00084, EC 2.5.1.61). Catalysed by hydroxymethylbilane synthase: BXU08_14500.
6. Hydroxymethylbilane <=> Uroporphyrinogen III. Hydroxymethylbilane <=> Uroporphyrinogen III + H2O (R03165, EC 4.2.1.75). Catalysed by uroporphyrinogen-III synthase: BXU08_14495.
7. Uroporphyrinogen III <=> Coproporphyrinogen III. Uroporphyrinogen III <=> Coproporphyrinogen III + 4 CO2 (R03197, EC 4.1.1.37). Catalysed by uroporphyrinogen decarboxylase: BXU08_14300.
8. Coproporphyrinogen III <=> Protoporphyrinogen IX. Coproporphyrinogen III + Oxygen <=> Protoporphyrinogen IX + 2 CO2 + 2 H2O (R03220, EC 1.3.3.3). Catalysed by coproporphyrinogen III oxidase: BXU08_09480. Alternatively: Coproporphyrinogen III + 2 S-Adenosyl-L-methionine <=> Protoporphyrinogen IX + 2 CO2 + 2 L-Methionine + 2 5'-Deoxyadenosine (R06895, EC 1.3.98.3). Catalysed by oxygen-independent coproporphyrinogen III oxidase: BXU08_02225.
9. Protoporphyrinogen IX => Protoporphyrin. Protoporphyrinogen IX + 3 Acceptor <=> Protoporphyrin + 3 Reduced acceptor (R12605, EC 1.3.99.-). Catalysed by protoporphyrinogen IX oxidase: BXU08_14305.
10. Protoporphyrin <=> Heme. Protoporphyrin + Fe2+ <=> Heme + 2 H+ (R00310, EC 4.98.1.1). Catalysed by protoporphyrin/coproporphyrin ferrochelatase: BXU08_11110.

C5 isoprenoid biosynthesis, non-mevalonate pathway (module M00096, partly present):
1. D-Glyceraldehyde 3-phosphate + Pyruvate <=> 1-Deoxy-D-xylulose 5-phosphate. Pyruvate + D-Glyceraldehyde 3-phosphate <=> 1-Deoxy-D-xylulose 5-phosphate + CO2 (R05636, EC 2.2.1.7). Catalysed by 1-deoxy-D-xylulose-5-phosphate synthase: BXU08_09240.
2. 1-Deoxy-D-xylulose 5-phosphate <=> 2-C-Methyl-D-erythritol 4-phosphate. 2-C-Methyl-D-erythritol 4-phosphate + NADP+ <=> 1-Deoxy-D-xylulose 5-phosphate + NADPH + H+ (R05688, EC 1.1.1.267). Catalysed by 1-deoxy-D-xylulose-5-phosphate reductoisomerase: BXU08_05605.
3. 2-C-Methyl-D-erythritol 4-phosphate <=> 4-(Cytidine 5'-diphospho)-2-C-methyl-D-erythritol. 2-C-Methyl-D-erythritol 4-phosphate + CTP <=> 4-(Cytidine 5'-diphospho)-2-C-methyl-D-erythritol + Diphosphate (R05633, EC 2.7.7.60). Catalysed by 2-C-methyl-D-erythritol 4-phosphate cytidylyltransferase / 2-C-methyl-D-erythritol 2,4-cyclodiphosphate synthase: ispDF (BXU08_04870).
4. 4-(Cytidine 5'-diphospho)-2-C-methyl-D-erythritol <=> 2-Phospho-4-(cytidine 5'-diphospho)-2-C-methyl-D-erythritol. 4-(Cytidine 5'-diphospho)-2-C-methyl-D-erythritol + ATP <=> 2-Phospho-4-(cytidine 5'-diphospho)-2-C-methyl-D-erythritol + ADP (R05634, EC 2.7.1.148). Catalysed by 4-diphosphocytidyl-2-C-methyl-D-erythritol kinase: BXU08_05725.
5. 2-Phospho-4-(cytidine 5'-diphospho)-2-C-methyl-D-erythritol <=> 2-C-Methyl-D-erythritol 2,4-cyclodiphosphate. 2-Phospho-4-(cytidine 5'-diphospho)-2-C-methyl-D-erythritol <=> 2-C-Methyl-D-erythritol 2,4-cyclodiphosphate + CMP (R05637, EC 4.6.1.12). Catalysed by 2-C-methyl-D-erythritol 4-phosphate cytidylyltransferase / 2-C-methyl-D-erythritol 2,4-cyclodiphosphate synthase: ispDF.
6. 2-C-Methyl-D-erythritol 2,4-cyclodiphosphate <=> 1-Hydroxy-2-methyl-2-butenyl 4-diphosphate. 2-C-Methyl-D-erythritol 2,4-cyclodiphosphate + 2 Reduced ferredoxin <=> 1-Hydroxy-2-methyl-2-butenyl 4-diphosphate + H2O + 2 Oxidized ferredoxin (R08689, EC 1.17.7.1). Catalysed by (E)-4-hydroxy-3-methylbut-2-enyl-diphosphate synthase: BXU08_10510. Alternatively: 1-Hydroxy-2-methyl-2-butenyl 4-diphosphate + H2O + Oxidized flavodoxin <=> 2-C-Methyl-D-erythritol 2,4-cyclodiphosphate + Reduced flavodoxin (R10859, EC 1.17.7.3). Catalysed by (E)-4-hydroxy-3-methylbut-2-enyl-diphosphate synthase: BXU08_10510.
7. 1-Hydroxy-2-methyl-2-butenyl 4-diphosphate <=> Isopentenyl diphosphate. 1-Hydroxy-2-methyl-2-butenyl 4-diphosphate + 2 Reduced ferredoxin + 2 H+ <=> Isopentenyl diphosphate + 2 Oxidized ferredoxin + H2O (R05884, EC 1.17.7.4). Catalysed by 4-hydroxy-3-methylbut-2-en-1-yl diphosphate reductase: BXU08_08975.
8. Isopentenyl diphosphate <=> Dimethylallyl diphosphate. Reaction R01123. No gene is listed for this step.

Lysine biosynthesis, DAP aminotransferase pathway, aspartate => lysine (module M00527, partly present):
1. L-Aspartate <=> 4-Phospho-L-aspartate. Reaction R00480 (BXU08_16385), as in step 1 of module M00018.
2. 4-Phospho-L-aspartate <=> L-Aspartate 4-semialdehyde. Reaction R02291 (BXU08_02030), as in step 2 of module M00018.
3. L-Aspartate 4-semialdehyde <=> (2S,4S)-4-Hydroxy-2,3,4,5-tetrahydrodipicolinate. L-Aspartate 4-semialdehyde + Pyruvate <=> (2S,4S)-4-Hydroxy-2,3,4,5-tetrahydrodipicolinate + H2O (R10147, EC 4.3.3.7). Catalysed by 4-hydroxy-tetrahydrodipicolinate synthase: BXU08_01120, BXU08_03890.
4. (2S,4S)-4-Hydroxy-2,3,4,5-tetrahydrodipicolinate <=> 2,3,4,5-Tetrahydrodipicolinate. 2,3,4,5-Tetrahydrodipicolinate + NAD+ + H2O <=> (2S,4S)-4-Hydroxy-2,3,4,5-tetrahydrodipicolinate + NADH + H+ (R04198, EC 1.17.1.8). Catalysed by 4-hydroxy-tetrahydrodipicolinate reductase: BXU08_17060. Alternatively: 2,3,4,5-Tetrahydrodipicolinate + NADP+ + H2O <=> (2S,4S)-4-Hydroxy-2,3,4,5-tetrahydrodipicolinate + NADPH + H+ (R04199, EC 1.17.1.8). Catalysed by 4-hydroxy-tetrahydrodipicolinate reductase: BXU08_17060.
5. 2,3,4,5-Tetrahydrodipicolinate <=> LL-2,6-Diaminoheptanedioate. Reaction R07613. No gene is listed for this step.
6. LL-2,6-Diaminoheptanedioate <=> meso-2,6-Diaminoheptanedioate (R02735, EC 5.1.1.7). Catalysed by diaminopimelate epimerase: BXU08_12395.
7. meso-2,6-Diaminoheptanedioate <=> L-Lysine. meso-2,6-Diaminoheptanedioate <=> L-Lysine + CO2 (R00451, EC 4.1.1.20). Catalysed by diaminopimelate decarboxylase: BXU08_01625, BXU08_13325.

Ubiquinone biosynthesis, prokaryotes, chorismate (+ polyprenyl-PP) => ubiquinol (module M00117, partly present):
1. Chorismate <=> 4-Hydroxybenzoate. Reaction R01302. No gene is listed for this step.
2. 4-Hydroxybenzoate + all-trans-Polyprenyl diphosphate <=> 4-Hydroxy-3-polyprenylbenzoate. all-trans-Polyprenyl diphosphate + 4-Hydroxybenzoate <=> 4-Hydroxy-3-polyprenylbenzoate + Diphosphate (R05000, EC 2.5.1.39). Catalysed by 4-hydroxybenzoate polyprenyltransferase: BXU08_10445.
3. 4-Hydroxy-3-polyprenylbenzoate <=> 2-Polyprenylphenol. Reaction R04985. No gene is listed for this step.
4. 2-Polyprenylphenol <=> 2-Polyprenyl-6-hydroxyphenol. Reaction R08768. No gene is listed for this step.
5. 2-Polyprenyl-6-hydroxyphenol <=> 2-Polyprenyl-6-methoxyphenol. 2-Polyprenyl-6-hydroxyphenol + S-Adenosyl-L-methionine <=> 2-Polyprenyl-6-methoxyphenol + S-Adenosyl-L-homocysteine (R08769, EC 2.1.1.222). Catalysed by 2-polyprenyl-6-hydroxyphenyl methylase / 3-demethylubiquinone-9 3-methyltransferase: BXU08_16390.
6. 2-Polyprenyl-6-methoxyphenol <=> 2-Methoxy-6-all-trans-polyprenyl-1,4-benzoquinol. 2-Polyprenyl-6-methoxyphenol + Oxygen <=> 2-Methoxy-6-all-trans-polyprenyl-1,4-benzoquinol + H2O (R12658, EC 1.14.13.-). Catalysed by 2-octaprenyl-6-methoxyphenol hydroxylase: BXU08_14440.
7. 2-Methoxy-6-all-trans-polyprenyl-1,4-benzoquinol <=> 5-Methoxy-2-methyl-3-(all-trans-polyprenyl)benzene-1,4-diol. S-Adenosyl-L-methionine + 2-Methoxy-6-all-trans-polyprenyl-1,4-benzoquinol <=> S-Adenosyl-L-homocysteine + 5-Methoxy-2-methyl-3-(all-trans-polyprenyl)benzene-1,4-diol (R09737, EC 2.1.1.201). Catalysed by demethylmenaquinone methyltransferase / 2-methoxy-6-polyprenyl-1,4-benzoquinol methylase: ubiE (BXU08_19585).
